# Biosynthesis of amino acids - Zymomonas mobilis subsp. mobilis CP4 = NRRL B-14023
KEGG pathway zmc01230
Organism: Zymomonas mobilis subsp. mobilis CP4 = NRRL B-14023 (Prokaryotes > Bacteria > Alphaproteobacteria > Zymomonas)
The steps and any description are KEGG's general ones. This genome's genes are matched to them by orthology.
Class: Pathway map

## Valine/isoleucine biosynthesis, pyruvate => valine / 2-oxobutanoate => isoleucine (module M00019, complete in this genome)
Step 1: Pyruvate => (S)-2-Acetolactate. (S)-2-Acetolactate + CO2 <=> 2 Pyruvate (R00226, EC 2.2.1.6). Catalysed by acetolactate synthase I/II/III large subunit: ilvI (A265_00192), budB (A265_00599); acetolactate synthase I/III small subunit: ilvH (A265_00191).
Step 2: (S)-2-Acetolactate <=> 3-Hydroxy-3-methyl-2-oxobutanoic acid (R05071, EC 1.1.1.86). Catalysed by ketol-acid reductoisomerase: ilvC (A265_00190).
Step 3: 3-Hydroxy-3-methyl-2-oxobutanoic acid => (R)-2,3-Dihydroxy-3-methylbutanoate. (R)-2,3-Dihydroxy-3-methylbutanoate + NADP+ <=> 3-Hydroxy-3-methyl-2-oxobutanoic acid + NADPH + H+ (R04440, EC 1.1.1.86). Catalysed by ketol-acid reductoisomerase: ilvC.
- Alternative to steps 2-3: (S)-2-Acetolactate => (R)-2,3-Dihydroxy-3-methylbutanoate. (R)-2,3-Dihydroxy-3-methylbutanoate + NADP+ <=> (S)-2-Acetolactate + NADPH + H+ (R04439, EC 1.1.1.86). Catalysed by ketol-acid reductoisomerase: ilvC.
Step 4: (R)-2,3-Dihydroxy-3-methylbutanoate => 3-Methyl-2-oxobutanoic acid. (R)-2,3-Dihydroxy-3-methylbutanoate <=> 3-Methyl-2-oxobutanoic acid + H2O (R04441, EC 4.2.1.9). Catalysed by dihydroxy-acid dehydratase: A265_01383.
Step 5: 3-Methyl-2-oxobutanoic acid <=> L-Valine. L-Valine + 2-Oxoglutarate <=> 3-Methyl-2-oxobutanoic acid + L-Glutamate (R01214, EC 2.6.1.42). Catalysed by branched-chain amino acid aminotransferase: ilvE (A265_00398), pabC (A265_01115).
Step 6: New starting compound: 2-Oxobutanoate => (S)-2-Aceto-2-hydroxybutanoate. Pyruvate + 2-Oxobutanoate <=> (S)-2-Aceto-2-hydroxybutanoate + CO2 (R08648, EC 2.2.1.6). Catalysed by acetolactate synthase I/II/III large subunit: ilvI, budB; acetolactate synthase I/III small subunit: ilvH.
Step 7: (S)-2-Aceto-2-hydroxybutanoate <=> (R)-3-Hydroxy-3-methyl-2-oxopentanoate (R05069, EC 1.1.1.86). Catalysed by ketol-acid reductoisomerase: ilvC.
Step 8: (R)-3-Hydroxy-3-methyl-2-oxopentanoate => (R)-2,3-Dihydroxy-3-methylpentanoate. (R)-2,3-Dihydroxy-3-methylpentanoate + NADP+ <=> (R)-3-Hydroxy-3-methyl-2-oxopentanoate + NADPH + H+ (R05068, EC 1.1.1.86). Catalysed by ketol-acid reductoisomerase: ilvC.
Step 9: (R)-2,3-Dihydroxy-3-methylpentanoate => (S)-3-Methyl-2-oxopentanoic acid. (R)-2,3-Dihydroxy-3-methylpentanoate <=> (S)-3-Methyl-2-oxopentanoic acid + H2O (R05070, EC 4.2.1.9). Catalysed by dihydroxy-acid dehydratase: A265_01383.
Step 10: (S)-3-Methyl-2-oxopentanoic acid <=> L-Isoleucine. L-Isoleucine + 2-Oxoglutarate <=> (S)-3-Methyl-2-oxopentanoic acid + L-Glutamate (R02199, EC 2.6.1.42). Catalysed by branched-chain amino acid aminotransferase: ilvE, pabC.

## Lysine biosynthesis, succinyl-DAP pathway, aspartate => lysine (module M00016, complete in this genome)
Step 1: L-Aspartate => 4-Phospho-L-aspartate. ATP + L-Aspartate <=> ADP + 4-Phospho-L-aspartate (R00480, EC 2.7.2.4). Catalysed by aspartate kinase: lysC (A265_01507).
Step 2: 4-Phospho-L-aspartate => L-Aspartate 4-semialdehyde. L-Aspartate 4-semialdehyde + Orthophosphate + NADP+ <=> 4-Phospho-L-aspartate + NADPH + H+ (R02291, EC 1.2.1.11). Catalysed by aspartate-semialdehyde dehydrogenase: asd2 (A265_01720).
Step 3: L-Aspartate 4-semialdehyde => (2S,4S)-4-Hydroxy-2,3,4,5-tetrahydrodipicolinate. L-Aspartate 4-semialdehyde + Pyruvate <=> (2S,4S)-4-Hydroxy-2,3,4,5-tetrahydrodipicolinate + H2O (R10147, EC 4.3.3.7). Catalysed by 4-hydroxy-tetrahydrodipicolinate synthase: mosA (A265_00570), dapA (A265_01328).
Step 4: (2S,4S)-4-Hydroxy-2,3,4,5-tetrahydrodipicolinate => 2,3,4,5-Tetrahydrodipicolinate. 2,3,4,5-Tetrahydrodipicolinate + NAD+ + H2O <=> (2S,4S)-4-Hydroxy-2,3,4,5-tetrahydrodipicolinate + NADH + H+ (R04198, EC 1.17.1.8). Catalysed by 4-hydroxy-tetrahydrodipicolinate reductase: dapB (A265_00582). Alternatively: 2,3,4,5-Tetrahydrodipicolinate + NADP+ + H2O <=> (2S,4S)-4-Hydroxy-2,3,4,5-tetrahydrodipicolinate + NADPH + H+ (R04199, EC 1.17.1.8). Catalysed by 4-hydroxy-tetrahydrodipicolinate reductase: dapB.
Step 5: 2,3,4,5-Tetrahydrodipicolinate => N-Succinyl-2-L-amino-6-oxoheptanedioate. Succinyl-CoA + 2,3,4,5-Tetrahydrodipicolinate + H2O <=> CoA + N-Succinyl-2-L-amino-6-oxoheptanedioate (R04365, EC 2.3.1.117). Catalysed by 2,3,4,5-tetrahydropyridine-2,6-dicarboxylate N-succinyltransferase: dapD (A265_00835).
Step 6: N-Succinyl-2-L-amino-6-oxoheptanedioate => N-Succinyl-LL-2,6-diaminoheptanedioate. N-Succinyl-LL-2,6-diaminoheptanedioate + 2-Oxoglutarate <=> N-Succinyl-2-L-amino-6-oxoheptanedioate + L-Glutamate (R04475, EC 2.6.1.17). Catalysed by acetylornithine/N-succinyldiaminopimelate aminotransferase: argD (A265_00856).
Step 7: N-Succinyl-LL-2,6-diaminoheptanedioate => LL-2,6-Diaminoheptanedioate. N-Succinyl-LL-2,6-diaminoheptanedioate + H2O <=> Succinate + LL-2,6-Diaminoheptanedioate (R02734, EC 3.5.1.18). Catalysed by succinyl-diaminopimelate desuccinylase: dapE (A265_01528).
Step 8: LL-2,6-Diaminoheptanedioate <=> meso-2,6-Diaminoheptanedioate (R02735, EC 5.1.1.7). Catalysed by diaminopimelate epimerase: dapF (A265_00252).
Step 9: meso-2,6-Diaminoheptanedioate => L-Lysine. meso-2,6-Diaminoheptanedioate <=> L-Lysine + CO2 (R00451, EC 4.1.1.20). Catalysed by diaminopimelate decarboxylase: lysA (A265_01402).

## Histidine biosynthesis, PRPP => histidine (module M00026, complete in this genome)
Step 1: 5-Phospho-alpha-D-ribose 1-diphosphate => 1-(5-Phospho-D-ribosyl)-ATP. 1-(5-Phospho-D-ribosyl)-ATP + Diphosphate <=> ATP + 5-Phospho-alpha-D-ribose 1-diphosphate (R01071, EC 2.4.2.17). Catalysed by ATP phosphoribosyltransferase: hisG (A265_01605); ATP phosphoribosyltransferase regulatory subunit: hisZ (A265_01475).
Step 2: 1-(5-Phospho-D-ribosyl)-ATP => Phosphoribosyl-AMP. 1-(5-Phospho-D-ribosyl)-ATP + H2O <=> Phosphoribosyl-AMP + Diphosphate (R04035, EC 3.6.1.31). Catalysed by phosphoribosyl-ATP pyrophosphohydrolase: hisE (A265_01646).
Step 3: Phosphoribosyl-AMP => 5-(5-Phospho-D-ribosylaminoformimino)-1-(5-phosphoribosyl)-imidazole-4-carboxamide. Phosphoribosyl-AMP + H2O <=> 5-(5-Phospho-D-ribosylaminoformimino)-1-(5-phosphoribosyl)-imidazole-4-carboxamide (R04037, EC 3.5.4.19). Catalysed by phosphoribosyl-AMP cyclohydrolase: A265_00156.
Step 4: 5-(5-Phospho-D-ribosylaminoformimino)-1-(5-phosphoribosyl)-imidazole-4-carboxamide <=> N-(5'-Phospho-D-1'-ribulosylformimino)-5-amino-1-(5''-phospho-D-ribosyl)-4-imidazolecarboxamide (R04640, EC 5.3.1.16). Catalysed by phosphoribosylformimino-5-aminoimidazole carboxamide ribotide isomerase: hisA (A265_01644).
Step 5: N-(5'-Phospho-D-1'-ribulosylformimino)-5-amino-1-(5''-phospho-D-ribosyl)-4-imidazolecarboxamide => D-erythro-1-(Imidazol-4-yl)glycerol 3-phosphate. N-(5'-Phospho-D-1'-ribulosylformimino)-5-amino-1-(5''-phospho-D-ribosyl)-4-imidazolecarboxamide + L-Glutamine <=> D-erythro-1-(Imidazol-4-yl)glycerol 3-phosphate + 1-(5'-Phosphoribosyl)-5-amino-4-imidazolecarboxamide + L-Glutamate (R04558, EC 4.3.2.10). Catalysed by imidazole glycerol-phosphate synthase subunit HisF: hisF (A265_01645); imidazole glycerol-phosphate synthase subunit HisH: hisH1 (A265_01643).
Step 6: D-erythro-1-(Imidazol-4-yl)glycerol 3-phosphate => 3-(Imidazol-4-yl)-2-oxopropyl phosphate. D-erythro-1-(Imidazol-4-yl)glycerol 3-phosphate <=> 3-(Imidazol-4-yl)-2-oxopropyl phosphate + H2O (R03457, EC 4.2.1.19). Catalysed by imidazoleglycerol-phosphate dehydratase: hisB (A265_01642).
Step 7: 3-(Imidazol-4-yl)-2-oxopropyl phosphate => L-Histidinol phosphate. L-Histidinol phosphate + 2-Oxoglutarate <=> 3-(Imidazol-4-yl)-2-oxopropyl phosphate + L-Glutamate (R03243, EC 2.6.1.9). Catalysed by histidinol-phosphate aminotransferase: hisC2 (A265_00710), A265_00844, hisC (A265_01205).
Step 8: L-Histidinol phosphate => L-Histidinol. L-Histidinol phosphate + H2O <=> L-Histidinol + Orthophosphate (R03013, EC 3.1.3.15). Catalysed by histidinol-phosphatase: hisN (A265_01629).
Step 9: L-Histidinol => L-Histidinal. L-Histidinol + NAD+ <=> L-Histidinal + NADH + H+ (R03012, EC 1.1.1.23). Catalysed by histidinol dehydrogenase: hisD (A265_01604).
Step 10: L-Histidinal => L-Histidine. L-Histidinal + H2O + NAD+ <=> L-Histidine + NADH + H+ (R01163, EC 1.1.1.23). Catalysed by histidinol dehydrogenase: hisD.

## Shikimate pathway, phosphoenolpyruvate + erythrose-4P => chorismate (module M00022, complete in this genome)
Step 1: Phosphoenolpyruvate + D-Erythrose 4-phosphate => 2-Dehydro-3-deoxy-D-arabino-heptonate 7-phosphate. Phosphoenolpyruvate + D-Erythrose 4-phosphate + H2O <=> 2-Dehydro-3-deoxy-D-arabino-heptonate 7-phosphate + Orthophosphate (R01826, EC 2.5.1.54). Catalysed by 3-deoxy-7-phosphoheptulonate synthase: aroH (A265_01052).
Step 2: 2-Dehydro-3-deoxy-D-arabino-heptonate 7-phosphate => 3-Dehydroquinate. 2-Dehydro-3-deoxy-D-arabino-heptonate 7-phosphate <=> 3-Dehydroquinate + Orthophosphate (R03083, EC 4.2.3.4). Catalysed by 3-dehydroquinate synthase: aroB (A265_00681).
Step 3: 3-Dehydroquinate => 3-Dehydroshikimate. 3-Dehydroquinate <=> 3-Dehydroshikimate + H2O (R03084, EC 4.2.1.10). Catalysed by 3-dehydroquinate dehydratase II: aroQ (A265_00554).
Step 4: 3-Dehydroshikimate => Shikimate. Shikimate + NADP+ <=> 3-Dehydroshikimate + NADPH + H+ (R02413, EC 1.1.1.25). Catalysed by shikimate dehydrogenase: aroE (A265_01170).
Step 5: Shikimate => Shikimate 3-phosphate. ATP + Shikimate <=> ADP + Shikimate 3-phosphate (R02412, EC 2.7.1.71). Catalysed by shikimate kinase: aroK (A265_00680).
Step 6: Shikimate 3-phosphate => 5-O-(1-Carboxyvinyl)-3-phosphoshikimate. Phosphoenolpyruvate + Shikimate 3-phosphate <=> Orthophosphate + 5-O-(1-Carboxyvinyl)-3-phosphoshikimate (R03460, EC 2.5.1.19). Catalysed by 3-phosphoshikimate 1-carboxyvinyltransferase: aroA (A265_01379).
Step 7: 5-O-(1-Carboxyvinyl)-3-phosphoshikimate => Chorismate. 5-O-(1-Carboxyvinyl)-3-phosphoshikimate <=> Chorismate + Orthophosphate (R01714, EC 4.2.3.5). Catalysed by chorismate synthase: aroC (A265_01468).

## Tryptophan biosynthesis, chorismate => tryptophan (module M00023, complete in this genome)
Step 1: Chorismate => Anthranilate. Chorismate + Ammonia <=> Anthranilate + Pyruvate + H2O (R00985, EC 4.1.3.27). Catalysed by anthranilate synthase component I: trpE (A265_00804); anthranilate synthase component II: trpG (A265_01036). Alternatively: Chorismate + L-Glutamine <=> Anthranilate + Pyruvate + L-Glutamate (R00986, EC 4.1.3.27). Catalysed by anthranilate synthase component I: trpE; anthranilate synthase component II: trpG.
Step 2: Anthranilate => N-(5-Phospho-D-ribosyl)anthranilate. N-(5-Phospho-D-ribosyl)anthranilate + Diphosphate <=> Anthranilate + 5-Phospho-alpha-D-ribose 1-diphosphate (R01073, EC 2.4.2.18). Catalysed by anthranilate phosphoribosyltransferase: trpD (A265_01037).
Step 3: N-(5-Phospho-D-ribosyl)anthranilate <=> 1-(2-Carboxyphenylamino)-1-deoxy-D-ribulose 5-phosphate (R03509, EC 5.3.1.24). Catalysed by phosphoribosylanthranilate isomerase: trpF (A265_00688).
Step 4: 1-(2-Carboxyphenylamino)-1-deoxy-D-ribulose 5-phosphate => Indoleglycerol phosphate. 1-(2-Carboxyphenylamino)-1-deoxy-D-ribulose 5-phosphate <=> Indoleglycerol phosphate + CO2 + H2O (R03508, EC 4.1.1.48). Catalysed by indole-3-glycerol phosphate synthase: trpC (A265_00725).
Step 5: Indoleglycerol phosphate => L-Tryptophan. L-Serine + Indoleglycerol phosphate <=> L-Tryptophan + D-Glyceraldehyde 3-phosphate + H2O (R02722, EC 4.2.1.20). Catalysed by tryptophan synthase alpha chain: trpA (A265_00690); tryptophan synthase beta chain: trpB (A265_00689).

## Glycolysis, core module involving three-carbon compounds (module M00002, complete in this genome)
Step 1: Glycerone phosphate <=> D-Glyceraldehyde 3-phosphate. D-Glyceraldehyde 3-phosphate <=> Glycerone phosphate (R01015, EC 5.3.1.1). Catalysed by triosephosphate isomerase (TIM): tpiA (A265_00806).
Step 2: D-Glyceraldehyde 3-phosphate <=> 3-Phospho-D-glyceroyl phosphate. D-Glyceraldehyde 3-phosphate + Orthophosphate + NAD+ <=> 3-Phospho-D-glyceroyl phosphate + NADH + H+ (R01061, EC 1.2.1.12). Catalysed by glyceraldehyde 3-phosphate dehydrogenase (phosphorylating): gap (A265_01060).
Step 3: 3-Phospho-D-glyceroyl phosphate <=> 3-Phospho-D-glycerate. ATP + 3-Phospho-D-glycerate <=> ADP + 3-Phospho-D-glyceroyl phosphate (R01512, EC 2.7.2.3). Catalysed by phosphoglycerate kinase: pgk (A265_01059).
Step 4: 3-Phospho-D-glycerate <=> 2-Phospho-D-glycerate. 2-Phospho-D-glycerate <=> 3-Phospho-D-glycerate (R01518, EC 5.4.2.11). Catalysed by 2,3-bisphosphoglycerate-dependent phosphoglycerate mutase: gpmA (A265_00092).
Step 5: 2-Phospho-D-glycerate <=> Phosphoenolpyruvate. 2-Phospho-D-glycerate <=> Phosphoenolpyruvate + H2O (R00658, EC 4.2.1.11). Catalysed by enolase 1/2/3: eno (A265_01549).
Step 6: Phosphoenolpyruvate => Pyruvate. ATP + Pyruvate <=> ADP + Phosphoenolpyruvate (R00200, EC 2.7.1.40). Catalysed by pyruvate kinase: pyk (A265_01081).

## Threonine biosynthesis, aspartate => homoserine => threonine (module M00018, complete in this genome)
Step 1: L-Aspartate => 4-Phospho-L-aspartate. Reaction R00480 (lysC), as in step 1 of module M00016.
Step 2: 4-Phospho-L-aspartate => L-Aspartate 4-semialdehyde. Reaction R02291 (asd2), as in step 2 of module M00016.
Step 3: L-Aspartate 4-semialdehyde => L-Homoserine. L-Homoserine + NAD+ <=> L-Aspartate 4-semialdehyde + NADH + H+ (R01773, EC 1.1.1.3). Catalysed by homoserine dehydrogenase: hom (A265_00790). Alternatively: L-Homoserine + NADP+ <=> L-Aspartate 4-semialdehyde + NADPH + H+ (R01775, EC 1.1.1.3). Catalysed by homoserine dehydrogenase: hom.
Step 4: L-Homoserine => O-Phospho-L-homoserine. ATP + L-Homoserine <=> ADP + O-Phospho-L-homoserine (R01771, EC 2.7.1.39). Catalysed by homoserine kinase type II: thrB (A265_01557).
Step 5: O-Phospho-L-homoserine => L-Threonine. O-Phospho-L-homoserine + H2O <=> L-Threonine + Orthophosphate (R01466, EC 4.2.3.1). Catalysed by threonine synthase: thrC (A265_01280).

## Ornithine biosynthesis, glutamate => ornithine (module M00028, complete in this genome)
Step 1: L-Glutamate => N-Acetyl-L-glutamate. Acetyl-CoA + L-Glutamate <=> CoA + N-Acetyl-L-glutamate (R00259, EC 2.3.1.1). Catalysed by glutamate N-acetyltransferase / amino-acid N-acetyltransferase: argJ (A265_00387).
Step 2: N-Acetyl-L-glutamate => N-Acetyl-L-glutamate 5-phosphate. ATP + N-Acetyl-L-glutamate <=> ADP + N-Acetyl-L-glutamate 5-phosphate (R02649, EC 2.7.2.8). Catalysed by acetylglutamate kinase: argB (A265_01651).
Step 3: N-Acetyl-L-glutamate 5-phosphate => N-Acetyl-L-glutamate 5-semialdehyde. N-Acetyl-L-glutamate 5-semialdehyde + Orthophosphate + NADP+ <=> N-Acetyl-L-glutamate 5-phosphate + NADPH + H+ (R03443, EC 1.2.1.38). Catalysed by N-acetyl-gamma-glutamyl-phosphate reductase: argC (A265_00495).
Step 4: N-Acetyl-L-glutamate 5-semialdehyde => N-Acetylornithine. N-Acetylornithine + 2-Oxoglutarate <=> N-Acetyl-L-glutamate 5-semialdehyde + L-Glutamate (R02283, EC 2.6.1.11). Catalysed by acetylornithine/N-succinyldiaminopimelate aminotransferase: argD.
Step 5: N-Acetylornithine => L-Ornithine. N-Acetylornithine + L-Glutamate <=> L-Ornithine + N-Acetyl-L-glutamate (R02282, EC 2.3.1.35). Catalysed by glutamate N-acetyltransferase / amino-acid N-acetyltransferase: argJ.

## Serine biosynthesis, glycerate-3P => serine (module M00020, complete in this genome)
Step 1: 3-Phospho-D-glycerate <=> 3-Phosphonooxypyruvate. 3-Phospho-D-glycerate + NAD+ <=> 3-Phosphonooxypyruvate + NADH + H+ (R01513, EC 1.1.1.95). Catalysed by D-3-phosphoglycerate dehydrogenase / 2-oxoglutarate reductase: serA (A265_01476).
Step 2: 3-Phosphonooxypyruvate <=> O-Phospho-L-serine. O-Phospho-L-serine + 2-Oxoglutarate <=> 3-Phosphonooxypyruvate + L-Glutamate (R04173, EC 2.6.1.52). Catalysed by phosphoserine aminotransferase: serC (A265_01477).
Step 3: O-Phospho-L-serine => L-Serine. O-Phospho-L-serine + H2O <=> L-Serine + Orthophosphate (R00582, EC 3.1.3.3). Catalysed by phosphoserine phosphatase: serB (A265_00194).

## Phenylalanine biosynthesis, chorismate => phenylpyruvate => phenylalanine (module M00024, complete in this genome)
Step 1: Chorismate <=> Prephenate (R01715, EC 5.4.99.5). Catalysed by chorismate mutase: A265_00709.
Step 2: Prephenate => Phenylpyruvate. Prephenate <=> Phenylpyruvate + H2O + CO2 (R01373, EC 4.2.1.51). Catalysed by prephenate dehydratase: pheA (A265_01483).
Step 3: Phenylpyruvate => L-Phenylalanine. L-Phenylalanine + 2-Oxoglutarate <=> Phenylpyruvate + L-Glutamate (R00694, EC 2.6.1.1, 2.6.1.57, 2.6.1.9). Catalysed by aspartate aminotransferase: A265_00919; histidinol-phosphate aminotransferase: hisC2, A265_00844, hisC; aromatic-amino-acid transaminase: tyrB (A265_00374).

## Tyrosine biosynthesis, chorismate => arogenate => tyrosine (module M00040, complete in this genome)
Step 1: Chorismate => Prephenate. Reaction R01715 (A265_00709), as in step 1 of module M00024.
Step 2: Prephenate => L-Arogenate. Oxaloacetate + L-Arogenate <=> L-Aspartate + Prephenate (R01731, EC 2.6.1.57). Catalysed by aromatic-amino-acid transaminase: tyrB.
Step 3: L-Arogenate => L-Tyrosine. L-Arogenate + NAD+ <=> L-Tyrosine + CO2 + NADH + H+ (R00732, EC 1.3.1.43). Catalysed by cyclohexadieny/prephenate dehydrogenase: tyrC (A265_00845).

## Citrate cycle, first carbon oxidation, oxaloacetate => 2-oxoglutarate (module M00010, complete in this genome)
Step 1: Oxaloacetate + Acetyl-CoA => Citrate. Citrate + CoA <=> Acetyl-CoA + H2O + Oxaloacetate (R00351, EC 2.3.3.1). Catalysed by citrate synthase: aarA (A265_01233).
Step 2: Citrate => Isocitrate. Citrate <=> cis-Aconitate + H2O (R01325, EC 4.2.1.3). Catalysed by aconitate hydratase A / 2-methylisocitrate dehydratase: citB (A265_00727). Then: Isocitrate <=> cis-Aconitate + H2O (R01900, EC 4.2.1.3). Catalysed by aconitate hydratase A / 2-methylisocitrate dehydratase: citB. Alternatively: Citrate <=> Isocitrate (R01324, EC 4.2.1.3). Catalysed by aconitate hydratase A / 2-methylisocitrate dehydratase: citB.
Step 3: Isocitrate => 2-Oxoglutarate. Isocitrate + NADP+ <=> Oxalosuccinate + NADPH + H+ (R01899, EC 1.1.1.42). Catalysed by isocitrate dehydrogenase: icd (A265_00726). Then: Oxalosuccinate <=> 2-Oxoglutarate + CO2 (R00268, EC 1.1.1.42). Catalysed by isocitrate dehydrogenase: icd. Alternatively: Isocitrate + NADP+ <=> 2-Oxoglutarate + CO2 + NADPH + H+ (R00267, EC 1.1.1.42). Catalysed by isocitrate dehydrogenase: icd.

## Proline biosynthesis, glutamate => proline (module M00015, complete in this genome)
Step 1: L-Glutamate => L-Glutamyl 5-phosphate. ATP + L-Glutamate <=> ADP + L-Glutamyl 5-phosphate (R00239, EC 2.7.2.11). Catalysed by glutamate 5-kinase: proB (A265_01031).
Step 2: L-Glutamyl 5-phosphate => L-Glutamate 5-semialdehyde. L-Glutamate 5-semialdehyde + Orthophosphate + NADP+ <=> L-Glutamyl 5-phosphate + NADPH + H+ (R03313, EC 1.2.1.41). Catalysed by glutamate-5-semialdehyde dehydrogenase: proA (A265_01499).
Step 3: L-Glutamate 5-semialdehyde => (S)-1-Pyrroline-5-carboxylate. L-Glutamate 5-semialdehyde <=> (S)-1-Pyrroline-5-carboxylate + H2O (R03314). Non-enzymatic.
Step 4: (S)-1-Pyrroline-5-carboxylate => L-Proline. L-Proline + NADP+ <=> (S)-1-Pyrroline-5-carboxylate + NADPH + H+ (R01251, EC 1.5.1.2). Catalysed by pyrroline-5-carboxylate reductase: A265_00047, A265_00942.

## Arginine biosynthesis, ornithine => arginine (module M00844, complete in this genome)
Step 1: Carbamoyl phosphate + L-Ornithine => L-Citrulline. Carbamoyl phosphate + L-Ornithine <=> Orthophosphate + L-Citrulline (R01398, EC 2.1.3.3). Catalysed by ornithine carbamoyltransferase: argF (A265_00855).
Step 2: L-Citrulline + L-Aspartate => N-(L-Arginino)succinate. ATP + L-Citrulline + L-Aspartate <=> AMP + Diphosphate + N-(L-Arginino)succinate (R01954, EC 6.3.4.5). Catalysed by argininosuccinate synthase: argG (A265_00285).
Step 3: N-(L-Arginino)succinate => L-Arginine + Fumarate. N-(L-Arginino)succinate <=> Fumarate + L-Arginine (R01086, EC 4.3.2.1). Catalysed by argininosuccinate lyase: argH (A265_01400).

## Cysteine biosynthesis, serine => cysteine (module M00021, complete in this genome)
Step 1: L-Serine => O-Acetyl-L-serine. L-Serine + Acetyl-CoA <=> O-Acetyl-L-serine + CoA (R00586, EC 2.3.1.30). Catalysed by serine O-acetyltransferase: cysE (A265_01432).
Step 2: O-Acetyl-L-serine + Hydrogen sulfide => L-Cysteine. O-Acetyl-L-serine + Hydrogen sulfide <=> L-Cysteine + Acetate (R00897, EC 2.5.1.47). Catalysed by cysteine synthase: A265_00481.

## Methionine biosynthesis, aspartate => homoserine => methionine (module M00017, partly present)
Step 1: L-Aspartate => 4-Phospho-L-aspartate. Reaction R00480 (lysC), as in step 1 of module M00016.
Step 2: 4-Phospho-L-aspartate => L-Aspartate 4-semialdehyde. Reaction R02291 (asd2), as in step 2 of module M00016.
Step 3: L-Aspartate 4-semialdehyde => L-Homoserine. Reaction R01773 (hom), as in step 3 of module M00018. Alternatively: Reaction R01775 (hom), as in step 3 of module M00018.
Step 4: L-Homoserine => O-Succinyl-L-homoserine. Succinyl-CoA + L-Homoserine <=> CoA + O-Succinyl-L-homoserine (R01777, EC 2.3.1.46). Catalysed by homoserine O-acetyltransferase/O-succinyltransferase: metX (A265_01016).
Step 5: O-Succinyl-L-homoserine => L-Cystathionine. Reaction R03260. No gene is listed for this step.
Step 6: From the product of step 3: L-Homoserine => O-Phospho-L-homoserine. Reaction R01771 (thrB), as in step 4 of module M00018.
Step 7: O-Phospho-L-homoserine => L-Cystathionine. Reaction R13363. No gene is listed for this step.
Step 8: L-Cystathionine => L-Homocysteine. L-Cystathionine + H2O <=> L-Homocysteine + Ammonia + Pyruvate (R01286, EC 4.4.1.13). Catalysed by cysteine-S-conjugate beta-lyase: metC (A265_00928).
Step 9: L-Homocysteine => L-Methionine. 5-Methyltetrahydrofolate + L-Homocysteine <=> Tetrahydrofolate + L-Methionine (R00946, EC 2.1.1.13). Catalysed by 5-methyltetrahydrofolate--homocysteine methyltransferase: A265_01421, metH (A265_01422). Alternatively: 5-Methyltetrahydropteroyltri-L-glutamate + L-Homocysteine <=> Tetrahydropteroyltri-L-glutamate + L-Methionine (R04405, EC 2.1.1.14). Catalysed by 5-methyltetrahydropteroyltriglutamate--homocysteine methyltransferase: metE (A265_00317).

## Pentose phosphate pathway, non-oxidative phase, fructose-6P => ribose-5P (module M00007, partly present)
Step 1: D-Fructose 6-phosphate + D-Glyceraldehyde 3-phosphate <=> D-Erythrose 4-phosphate + D-Xylulose 5-phosphate (R01067, EC 2.2.1.1). Catalysed by transketolase: tktA (A265_01061).
Step 2: D-Erythrose 4-phosphate + D-Fructose 6-phosphate <=> Sedoheptulose 7-phosphate + D-Glyceraldehyde 3-phosphate. Reaction R08575. No gene is listed for this step.
Step 3: Sedoheptulose 7-phosphate + D-Glyceraldehyde 3-phosphate <=> D-Ribose 5-phosphate + D-Xylulose 5-phosphate (R01641, EC 2.2.1.1). Catalysed by transketolase: tktA.
Step 4: D-Xylulose 5-phosphate <=> D-Ribulose 5-phosphate. D-Ribulose 5-phosphate <=> D-Xylulose 5-phosphate (R01529, EC 5.1.3.1). Catalysed by ribulose-phosphate 3-epimerase: rpe (A265_01189).
Step 5: D-Ribulose 5-phosphate <=> D-Ribose 5-phosphate. D-Ribose 5-phosphate <=> D-Ribulose 5-phosphate (R01056, EC 5.3.1.6). Catalysed by ribose 5-phosphate isomerase B: rpiB (A265_00134).

## Tyrosine biosynthesis, chorismate => HPP => tyrosine (module M00025, partly present)
Step 1: Chorismate => Prephenate. Reaction R01715 (A265_00709), as in step 1 of module M00024.
Step 2: Prephenate => 3-(4-Hydroxyphenyl)pyruvate. Prephenate + NAD+ <=> 3-(4-Hydroxyphenyl)pyruvate + CO2 + NADH + H+ (R01728, EC 1.3.1.12). Catalysed by cyclohexadieny/prephenate dehydrogenase: tyrC.
Step 3: 3-(4-Hydroxyphenyl)pyruvate => L-Tyrosine. L-Tyrosine + 2-Oxoglutarate <=> 3-(4-Hydroxyphenyl)pyruvate + L-Glutamate (R00734, EC 2.6.1.1, 2.6.1.57, 2.6.1.9). Catalysed by aspartate aminotransferase: A265_00919; histidinol-phosphate aminotransferase: hisC2, A265_00844, hisC; aromatic-amino-acid transaminase: tyrB.

## Isoleucine biosynthesis, pyruvate => 2-oxobutanoate (module M00535, partly present)
Step 1: Pyruvate => (R)-2-Methylmalate. Reaction R07399. No gene is listed for this step.
Step 2: (R)-2-Methylmalate => 2-Methylmaleate. (R)-2-Methylmalate <=> 2-Methylmaleate + H2O (R03896, EC 4.2.1.35). Catalysed by 3-isopropylmalate/(R)-2-methylmalate dehydratase large subunit: leuC (A265_01125); 3-isopropylmalate/(R)-2-methylmalate dehydratase small subunit: leuD1 (A265_01124).
Step 3: 2-Methylmaleate => D-erythro-3-Methylmalate. 2-Methylmaleate + H2O <=> D-erythro-3-Methylmalate (R03898, EC 4.2.1.35). Catalysed by 3-isopropylmalate/(R)-2-methylmalate dehydratase large subunit: leuC; 3-isopropylmalate/(R)-2-methylmalate dehydratase small subunit: leuD1.
Step 4: D-erythro-3-Methylmalate => 2-Oxobutanoate. 2-Oxobutanoate + CO2 + NADH + H+ <=> D-erythro-3-Methylmalate + NAD+ (R00994, EC 1.1.1.85). Catalysed by 3-isopropylmalate dehydrogenase: leuB (A265_00608).

## Further reactions
- L-Threonine => 2-Oxobutanoate. L-Threonine <=> 2-Oxobutanoate + Ammonia (R00996, EC 4.3.1.19). Catalysed by threonine dehydratase: tdcB (A265_00065).
- L-Methionine => S-Adenosyl-L-methionine. Orthophosphate + Diphosphate + S-Adenosyl-L-methionine <=> ATP + L-Methionine + H2O (R00177, EC 2.5.1.6). Catalysed by S-adenosylmethionine synthetase: metK (A265_00972).
- S-Adenosyl-L-homocysteine => S-Ribosyl-L-homocysteine. S-Adenosyl-L-homocysteine + H2O <=> S-Ribosyl-L-homocysteine + Adenine (R00194, EC 3.2.2.9). Catalysed by adenosylhomocysteine nucleosidase: A265_00433.
- L-Arginine => L-Ornithine + Urea. L-Arginine + H2O <=> L-Ornithine + Urea (R00551, EC 3.5.3.1). Catalysed by arginase: arg (A265_00834).
- D-Fructose 1,6-bisphosphate <=> D-Glyceraldehyde 3-phosphate. D-Fructose 1,6-bisphosphate <=> Glycerone phosphate + D-Glyceraldehyde 3-phosphate (R01068, EC 4.1.2.13). Catalysed by fructose-bisphosphate aldolase, class II: fba (A265_01768); fructose-bisphosphate aldolase, class I: fbaB (A265_01058).
- L-Arogenate => L-Phenylalanine. L-Arogenate <=> L-Phenylalanine + H2O + CO2 (R00691, EC 4.2.1.51). Catalysed by prephenate dehydratase: pheA.
- D-Ribose 5-phosphate => 5-Phospho-alpha-D-ribose 1-diphosphate. ATP + D-Ribose 5-phosphate <=> AMP + 5-Phospho-alpha-D-ribose 1-diphosphate (R01049, EC 2.7.6.1). Catalysed by ribose-phosphate pyrophosphokinase: prs (A265_01628).
- 3-Methyl-2-oxobutanoic acid => alpha-Isopropylmalate. alpha-Isopropylmalate + CoA <=> Acetyl-CoA + 3-Methyl-2-oxobutanoic acid + H2O (R01213, EC 2.3.3.13). Catalysed by 2-isopropylmalate synthase: A265_00408.
- alpha-Isopropylmalate => (2R,3S)-3-Isopropylmalate. (2R,3S)-3-Isopropylmalate <=> alpha-Isopropylmalate (R10170, EC 4.2.1.33). Catalysed by 3-isopropylmalate/(R)-2-methylmalate dehydratase large subunit: leuC; 3-isopropylmalate/(R)-2-methylmalate dehydratase small subunit: leuD1.
- (2R,3S)-3-Isopropylmalate => 4-Methyl-2-oxopentanoate. (2R,3S)-3-Isopropylmalate + NAD+ <=> 4-Methyl-2-oxopentanoate + CO2 + NADH + H+ (R10052, EC 1.1.1.85). Catalysed by 3-isopropylmalate dehydrogenase: leuB.
- L-Aspartate <=> Oxaloacetate. L-Aspartate + 2-Oxoglutarate <=> Oxaloacetate + L-Glutamate (R00355, EC 2.6.1.1). Catalysed by aspartate aminotransferase: A265_00919.
- L-Aspartate => L-Alanine. L-Aspartate <=> L-Alanine + CO2 (R00397, EC 4.1.1.12). Catalysed by aspartate 4-decarboxylase: A265_01479.
- L-Glutamate => L-Glutamine. ATP + L-Glutamate + Ammonia <=> ADP + Orthophosphate + L-Glutamine (R00253, EC 6.3.1.2). Catalysed by glutamine synthetase: glnA (A265_00779).
- L-Glutamine => L-Glutamate. 2 L-Glutamate + NADP+ <=> L-Glutamine + 2-Oxoglutarate + NADPH + H+ (R00114, EC 1.4.1.13). Catalysed by glutamate synthase (NADPH) large chain: gltB (A265_00212); glutamate synthase (NADPH) small chain: gltD (A265_00213).
- L-Threonine <=> Glycine. L-Threonine <=> Glycine + Acetaldehyde (R00751, EC 4.1.2.48). Catalysed by threonine aldolase: ltaE (A265_00009).
- Glycine <=> L-Serine. 5,10-Methylenetetrahydrofolate + Glycine + H2O <=> Tetrahydrofolate + L-Serine (R00945, EC 2.1.2.1). Catalysed by glycine hydroxymethyltransferase: glyA2 (A265_00133).
- L-Serine => Pyruvate. L-Serine <=> Pyruvate + Ammonia (R00220, EC 4.3.1.17, 4.3.1.19). Catalysed by L-serine dehydratase: sdaB (A265_01049); threonine dehydratase: tdcB.
- (S)-1-Pyrroline-5-carboxylate => L-Proline. L-Proline + NAD+ <=> (S)-1-Pyrroline-5-carboxylate + NADH + H+ (R01248, EC 1.5.1.2). Catalysed by pyrroline-5-carboxylate reductase: A265_00047, A265_00942.
- O-Phospho-L-serine => L-Cysteine. O-Phospho-L-serine + Hydrogen sulfide <=> L-Cysteine + Orthophosphate (R07274, EC 2.5.1.47). Catalysed by cysteine synthase: A265_00481.
- L-Histidinol => L-Histidine. L-Histidinol + 2 NAD+ + H2O <=> L-Histidine + 2 NADH + 2 H+ (R01158, EC 1.1.1.23). Catalysed by histidinol dehydrogenase: hisD.
- L-Leucine <=> 4-Methyl-2-oxopentanoate. L-Leucine + 2-Oxoglutarate <=> 4-Methyl-2-oxopentanoate + L-Glutamate (R01090, EC 2.6.1.42). Catalysed by branched-chain amino acid aminotransferase: ilvE, pabC.

## Modules complete in this genome
- Valine/isoleucine biosynthesis, pyruvate => valine / 2-oxobutanoate => isoleucine (M00019)
- Serine biosynthesis, glycerate-3P => serine (M00020)
- Cysteine biosynthesis, serine => cysteine (M00021)
- Shikimate pathway, phosphoenolpyruvate + erythrose-4P => chorismate (M00022)
- Tryptophan biosynthesis, chorismate => tryptophan (M00023)
- Phenylalanine biosynthesis, chorismate => phenylpyruvate => phenylalanine (M00024)
- Histidine biosynthesis, PRPP => histidine (M00026)
- Ornithine biosynthesis, glutamate => ornithine (M00028)
- Tyrosine biosynthesis, chorismate => arogenate => tyrosine (M00040)
- Citrate cycle, first carbon oxidation, oxaloacetate => 2-oxoglutarate (M00010)
- Glycolysis, core module involving three-carbon compounds (M00002)
- PRPP biosynthesis, ribose-5P => PRPP (M00005)
- Proline biosynthesis, glutamate => proline (M00015)
- Lysine biosynthesis, succinyl-DAP pathway, aspartate => lysine (M00016)
- Threonine biosynthesis, aspartate => homoserine => threonine (M00018)
- Isoleucine biosynthesis, threonine => 2-oxobutanoate => isoleucine (M00570)
- Leucine biosynthesis, 2-oxoisovalerate => 2-oxoisocaproate (M00432)
- Arginine biosynthesis, ornithine => arginine (M00844)
